One subsystem of SRR9220458.asm1 (Gibbons-Lab/2021_microbiome_course_data), a genome-scale metabolic model of an organism or community that the file does not name: 19 reactions and 24 genes.
The model file names no subsystems; reactions are grouped by the subsystem or pathway that their identifiers have in BiGG, VMH, KEGG or MetaCyc, so a group may be only a fragment of its pathway.

1. ATP synthase (four protons for one ATP) (periplasm), EC 3.6.3.14
   ADP [cytosol] + 4 H+ [periplasm] + Phosphate [cytosol] <-> ATP [cytosol] + H2O [cytosol] + 3 H+ [cytosol]
   Genes: (k141_88_75 and k141_88_79 and k141_88_80 and k141_88_81) or (k141_88_75 and k141_88_79 and k141_88_80 and k141_88_81 and k141_88_82)
   MetaNetX MNXR96136

2. Calcium transport via ABC system, EC 3.6.3.8
   ATP [cytosol] + Calcium [extracellular space] + H2O [cytosol] -> ADP [cytosol] + Calcium [cytosol] + H+ [cytosol] + Phosphate [cytosol]
   Genes: k141_279_15 or k141_401_2 or k141_628_5
   Rhea 18105, 18106; MetaNetX MNXR96434

3. Formate dehydrogenase (quinone-8) (periplasm)
   Formate [periplasm] + 2 H+ [cytosol] + Ubiquinone-8 [cytosol] -> CO2 [periplasm] + H+ [periplasm] + Ubiquinol-8 [cytosol]
   Genes: k141_275_20
   Rhea 29075, 29076; MetaNetX MNXR99478

4. NADH dehydrogenase (ubiquinone-8 & 3 protons) (periplasm), EC 1.6.5.3
   4 H+ [cytosol] + NADH [cytosol] + Ubiquinone-8 [cytosol] -> 3 H+ [periplasm] + NAD+ [cytosol] + Ubiquinol-8 [cytosol]
   Genes: k141_102_2 or k141_275_19
   MetaNetX MNXR101864

5. NADH dehydrogenase (demethylmenaquinone-8 & 3 protons) (periplasm), EC 1.6.5.3
   2-Demethylmenaquinone 8 [cytosol] + 4 H+ [cytosol] + NADH [cytosol] -> 2-Demethylmenaquinol 8 [cytosol] + 3 H+ [periplasm] + NAD+ [cytosol]
   Genes: k141_275_19
   MetaNetX MNXR101866

6. NADH dehydrogenase (ubiquinone-8 )
   H+ + NADH + Ubiquinone-8 -> NAD+ + Ubiquinol-8  (cytosol)
   Genes: k141_102_2
   Rhea 29107, 29108; MetaNetX MNXR101872

7. NADH dehydrogenase (demethylmenaquinone-8 & 0 protons)
   2-Demethylmenaquinone 8 + H+ + NADH -> 2-Demethylmenaquinol 8 + NAD+  (cytosol)
   Genes: k141_102_2 or k141_275_19
   Rhea 30507, 30508; MetaNetX MNXR101876

8. Polyphosphate kinase
   ATP + Phosphate -> ADP + Diphosphate  (cytosol)
   Genes: k141_304_28

9. Polyphosphate kinase
   ATP + Diphosphate -> ADP + Inorganic triphosphate  (cytosol)
   Genes: k141_304_28

10. Succinate dehyrdogenase
   FADH2 + Ubiquinone-8 -> FAD + Ubiquinol-8  (cytosol)
   Genes: k141_347_12
   MetaNetX MNXR104630

11. Succinate dehydrogenase (irreversible)
   Ubiquinone-8 + Succinate -> Fumarate + Ubiquinol-8  (cytosol)
   Genes: k141_37_11
   Rhea 29187, 29188; MetaNetX MNXR99641

12. Thioredoxin reductase (NADPH), EC 1.6.4.5, 1.8.1.9
   H+ + NADPH + Oxidized thioredoxin -> NADP+ + Reduced thioredoxin  (cytosol)
   Genes: k141_298_18 or k141_335_28 or k141_335_29 or k141_342_3 or k141_342_4 or k141_358_31 or k141_567_84 or k141_588_3 or (k141_342_4 and k141_588_3) or (k141_358_31 and k141_588_3)
   KEGG R02016; MetaNetX MNXR104766

13. Cytochrome oxidase bd (menaquinol-8: 2 protons) (periplasm)
   2 H+ [cytosol] + Menaquinol 8 [cytosol] + 0.5 O2 [cytosol] -> H2O [cytosol] + 2 H+ [periplasm] + Menaquinone 8 [cytosol]
   Genes: k141_565_9
   MetaNetX MNXR97032

14. Formate Dehydrogenase (menaquinone-8) (periplasm)
   Formate [periplasm] + 2 H+ [cytosol] + Menaquinone 8 [cytosol] -> CO2 [periplasm] + H+ [periplasm] + Menaquinol 8 [cytosol]
   Genes: k141_275_20
   MetaNetX MNXR99480

15. Nitrate reductase (Menaquinol-8)
   2 H+ [cytosol] + Menaquinol 8 [cytosol] + Nitrate [cytosol] -> H2O [cytosol] + 2 H+ [extracellular space] + Menaquinone 8 [cytosol] + Nitrite [cytosol]
   Genes: k141_275_20
   Rhea 29139, 29140; MetaNetX MNXR101988

16. NADH dehydrogenase (menaquinone-8 & 0 protons)
   H+ + Menaquinone 8 + NADH -> Menaquinol 8 + NAD+  (cytosol)
   Genes: k141_102_2 or k141_275_19
   Rhea 29243, 29244; MetaNetX MNXR101863

17. NADH dehydrogenase (menaquinone-8 & 3 protons) (periplasm), EC 1.6.5.3
   4 H+ [cytosol] + Menaquinone 8 [cytosol] + NADH [cytosol] -> 3 H+ [periplasm] + Menaquinol 8 [cytosol] + NAD+ [cytosol]
   Genes: k141_275_19
   MetaNetX MNXR101865

18. NADPH Quinone Reductase (Menaquinone-8)
   H+ + Menaquinone 8 + NADPH -> Menaquinol 8 + NADP+  (cytosol)
   Genes: k141_275_20 and k141_567_84
   Rhea 29115, 29116; MetaNetX MNXR101892

19. Nitrite Reductase (NADH), EC 1.7.1.15, 1.7.1.4
   5 H+ + 3 NADH + Nitrite -> 2 H2O + 3 NAD+ + Ammonium  (cytosol)
   Genes: k141_225_4
   Rhea 24628, 24629; KEGG R00787; MetaNetX MNXR102062

Subsystem: Oxidative Phosphorylation